output_orthofinder_from_IAI1 (PaulineGHG/aucomana): TCA cycle IV (2-oxoglutarate decarboxylase)
Organism: an organism or community that the file does not name
7 reactions and 14 genes.

1. fumarate hydratase (fumarase C),aerobic Class II (FUMHYDR-RXN)
   (S)-malate <-> H2O + fumarate  (cytosol)
   Genes: (LF82_0776) or (LF82_0777) or (LF82_0778)

2. fumarate reductase (anaerobic) (RXN-14971)
   an electron-transfer quinone + succinate <-> an electron-transfer quinol + fumarate  (cytosol)
   Genes: (LF82_0733) or (LF82_0732) or (LF82_2098) or (LF82_2097)

3. malate dehydrogenase, NAD(P)-binding (MALATE-DEH-RXN)
   (S)-malate + NAD+ <-> oxaloacetate + NADH + H+  (cytosol)
   Genes: (LF82_1284) or (LF82_1254)

4. 2-methylcitrate synthase (CITSYN-RXN)
   acetyl-CoA + H2O + oxaloacetate -> citrate + CoA + H+  (cytosol)
   Genes: (LF82_1740) or (LF82_0875)

5. aconitate hydratase 1 (ACONITATEDEHYDR-RXN)
   citrate <-> cis-aconitate + H2O  (cytosol)
   Genes: (LF82_0018) or (LF82_0019)

6. cis-aconitate hydratase (ACONITATEHYDR-RXN)
   cis-aconitate + H2O <-> D-threo-isocitrate  (cytosol)
   Genes: (LF82_0018) or (LF82_0019)

7. isocitrate dehydrogenase, specific for NADP+; e14 prophage (ISOCITDEH-RXN)
   D-threo-isocitrate + NADP+ <-> 2-oxoglutarate + CO2 + NADPH  (cytosol)
   Genes: LF82_1086

Genes: LF82_0018, LF82_0019, LF82_1740, LF82_0875, LF82_0776, LF82_0777, LF82_0778, LF82_1086, LF82_1284, LF82_1254, LF82_0733, LF82_0732, LF82_2098, LF82_2097